One subsystem of Model Exported from COBRA Toolbox (hongzhonglu/yeast_GEM_multi_omics_analysis), a genome-scale metabolic model of Saccharomyces cerevisiae S288C: 13 reactions and 1 gene.

reaction | equation | compartment | EC | gene rule | PMID
GDP-mannose antiport | GDP-alpha-D-mannose (s_0743) + GMP (s_0783) → GDP-alpha-D-mannose (s_0744) + GMP (s_0782) | cytoplasm | - | VRG4 | -
GDP-alpha-D-mannose transport | GDP-alpha-D-mannose (s_0743) ⇌ GDP-alpha-D-mannose (s_0744) | cytoplasm | - | VRG4 | -
GDP transport | GDP (s_0740) ⇌ GDP (s_0739) | cytoplasm | - | - | -
H+ diffusion | H+ (s_0794) ⇌ H+ (s_0797) | cytoplasm | - | - | -
water diffusion | H2O (s_0803) ⇌ H2O (s_0806) | cytoplasm | - | - | -
ceramide transport | ceramide backbone (s_3721) → ceramide backbone (s_3722) | cytoplasm | - | - | -
inositol phosphomannosylinositol phosphoceramide transport | inositol phosphomannosylinositol phosphoceramide backbone (s_0859) → inositol phosphomannosylinositol phosphoceramide backbone (s_3723) | cytoplasm | - | - | -
inositol-P-ceramide transport | inositol-P-ceramide backbone (s_0892) → inositol-P-ceramide backbone (s_3724) | cytoplasm | - | - | -
mannosylinositol phosphorylceramide transport | mannosylinositol phosphorylceramide backbone (s_1114) → mannosylinositol phosphorylceramide backbone (s_3725) | cytoplasm | - | - | -
phosphate transport | phosphate (s_1322) ⇌ phosphate (s_1325) | cytoplasm | - | - | -
UDP transport | UDP (s_1538) ⇌ UDP (s_1539) | cytoplasm | - | - | -
UMP transport | UMP (s_1545) ⇌ UMP (s_1546) | cytoplasm | - | - | -
UDP-N-acetyl-alpha-D-glucosamine transport | UDP-N-acetyl-alpha-D-glucosamine (s_1544) ⇌ UDP-N-acetyl-alpha-D-glucosamine (s_4025) | cytoplasm | - | - | -

Subsystem: Transport [c, g]